# Cardiolipin Biosynthesis CL(a-13:0/i-13:0/17:0/24:0) (SMP0433415)

Organism: Mus musculus
Category: Metabolite Pathway / Metabolic

## Description
Cardiolipin (CL) is an important component of the inner mitochondrial membrane where it constitutes about 20% of the total lipid composition. It is essential for the optimal function of numerous enzymes that are involved in mitochondrial energy metabolism (Wikipedia). Cardiolipin biosynthesis occurs mainly in the mitochondria, but there also exists an alternative synthesis route for CDP-diacylglycerol that takes place in the endoplasmic reticulum. This second route may supplement this pathway. All membrane-localized enzymes are coloured dark green in the image. First, dihydroxyacetone phosphate (or glycerone phosphate) from glycolysis is used by the cytosolic enzyme glycerol-3-phosphate dehydrogenase [NAD(+)] to synthesize sn-glycerol 3-phosphate. Second, the mitochondrial outer membrane enzyme glycerol-3-phosphate acyltransferase esterifies an acyl-group to the sn-1 position of sn-glycerol 3-phosphate to form 1-acyl-sn-glycerol 3-phosphate (lysophosphatidic acid or LPA). Third, the enzyme 1-acyl-sn-glycerol-3-phosphate acyltransferase converts LPA into phosphatidic acid (PA or 1,2-diacyl-sn-glycerol 3-phosphate) by esterifying an acyl-group to the sn-2 position of the glycerol backbone. PA is then transferred to the inner mitochondrial membrane to continue cardiolipin synthesis. Fourth, magnesium-dependent phosphatidate cytidylyltransferase catalyzes the conversion of PA into CDP-diacylglycerol. Fifth, CDP-diacylglycerol--glycerol-3-phosphate 3-phosphatidyltransferase synthesizes phosphatidylglycerophosphate (PGP). Sixth, phosphatidylglycerophosphatase and protein-tyrosine phosphatase dephosphorylates PGP to form phosphatidylglycerol (PG). Last, cardiolipin synthase catalyzes the synthesis of cardiolipin by transferring a phosphatidyl group from a second CDP-diacylglycerol to PG. It requires a divalent metal cation cofactor.

## References
PMID 3027100, PMID 3755721, PMID 3015943, PMID 1721057, PMID 16682971, PMID 16141072